tarmodel_candida (hongzhonglu/AlphaGEM): Transport (part 1 of 6)
Organism: an organism or community that the file does not name
1024 reactions and 127 genes.
The model file names no subsystems; reactions are grouped by the subsystem or pathway that their identifiers have in BiGG, VMH, KEGG or MetaCyc, so a group may be only a fragment of its pathway.

reaction | equation | compartment | EC | gene rule | PMID
r_0331: deoxyhypusine synthase, cytosolic/mitochondrial | H2O [cytosol] + ubiquinone-6 [mitochondrion] + spermidine [cytosol] => ubiquinol-6 [mitochondrion] + trimethylenediamine [cytosol] + 4-aminobutanal [cytosol] | several | 2.5.1.46 | A0A1D8PJD2 | -
r_0964: reduced glutathione via ABC system | H2O [cytosol] + ATP [cytosol] + glutathione [cytosol] => H+ [cytosol] + phosphate [cytosol] + ADP [cytosol] + glutathione [vacuole] | several | - | A0A1D8PTN6 or A0A1D8PR42 or Q5A762 | 9729482
r_1168: glutathione transport | glutathione [cytosol] <=> glutathione [vacuole] | several | - | A0A1D8PTN6 or Q5A762 or A0A1D8PR42 or Q5A762 | 10790694
r_1028: taurcholate via ABC system | H2O [cytosol] + ATP [cytosol] + taurocholic acid [cytosol] => H+ [cytosol] + taurocholic acid [vacuole] + phosphate [cytosol] + ADP [cytosol] | several | - | A0A1D8PR42 | 9182565
r_1097: (R,R)-butanediol transport | (R,R)-2,3-butanediol [cytosol] <=> (R,R)-2,3-butanediol [extracellular space] | several | - | - | 10938079
r_1103: 5-formyltetrahydrofolic acid transport | 5-formyltetrahydrofolic acid [extracellular space] <=> 5-formyltetrahydrofolic acid [cytosol] | several | - | - | 8573145
r_1109: adenosine transport | adenosine [extracellular space] + H+ [extracellular space] => adenosine [cytosol] + H+ [cytosol] | several | - | A0A1D8PL42 | 10827169
r_1121: ceramide-2' (sphinganine:n-C24:0OH) transport | ceramide-2' (C24) [er] <=> ceramide-2' (C24) [Golgi apparatus] | several | - | - | 12484746
r_3444: IPC synthase (PI (1-16:0, 2-16:1) ceramide-2' (C24)) | ceramide-2' (C24) [Golgi apparatus] + 1-phosphatidyl-1D-myo-inositol (1-16:0, 2-16:1) [gm] => inositol-P-ceramide B' (C24) [Golgi apparatus] + diglyceride (1-16:0, 2-16:1) [gm] | several | 2.-.-.- | A0A1D8PEZ7 and O13332 | 18296751, 9092515
r_1449: inositol-P-ceramide B' (C24) [Golgi] SLIME rxn | inositol-P-ceramide B' (C24) [Golgi apparatus] => 0.910264 inositol-P-ceramide backbone [Golgi apparatus] + 0.284483 C18:0 chain [cytosol] + 0.368644 C24:0 chain [cytosol] | several | - | - | -
r_4053: inositol-P-ceramide transport | inositol-P-ceramide backbone [Golgi apparatus] => inositol-P-ceramide backbone [cytosol] | several | - | - | -
r_1853: IPC transport | inositol-P-ceramide B' (C24) [Golgi apparatus] <=> inositol-P-ceramide B' (C24) [er] | several | - | - | -
r_3789: diglyceride (1-16:0, 2-16:1) transport, ER membrane-Golgi membrane | diglyceride (1-16:0, 2-16:1) [erm] <=> diglyceride (1-16:0, 2-16:1) [gm] | several | - | - | -
r_3445: IPC synthase (PI (1-16:1, 2-16:1) ceramide-2' (C24)) | ceramide-2' (C24) [Golgi apparatus] + 1-phosphatidyl-1D-myo-inositol (1-16:1, 2-16:1) [gm] => inositol-P-ceramide B' (C24) [Golgi apparatus] + diglyceride (1-16:1, 2-16:1) [gm] | several | 2.-.-.- | A0A1D8PEZ7 and O13332 | 18296751, 9092515
r_3790: diglyceride (1-16:1, 2-16:1) transport, ER membrane-Golgi membrane | diglyceride (1-16:1, 2-16:1) [erm] <=> diglyceride (1-16:1, 2-16:1) [gm] | several | - | - | -
r_3446: IPC synthase (PI (1-18:0, 2-16:1) ceramide-2' (C24)) | ceramide-2' (C24) [Golgi apparatus] + 1-phosphatidyl-1D-myo-inositol (1-18:0, 2-16:1) [gm] => inositol-P-ceramide B' (C24) [Golgi apparatus] + diglyceride (1-18:0, 2-16:1) [gm] | several | 2.-.-.- | A0A1D8PEZ7 and O13332 | 18296751, 9092515
r_3791: diglyceride (1-18:0, 2-16:1) transport, ER membrane-Golgi membrane | diglyceride (1-18:0, 2-16:1) [erm] <=> diglyceride (1-18:0, 2-16:1) [gm] | several | - | - | -
r_3447: IPC synthase (PI (1-18:1, 2-16:1) ceramide-2' (C24)) | ceramide-2' (C24) [Golgi apparatus] + 1-phosphatidyl-1D-myo-inositol (1-18:1, 2-16:1) [gm] => inositol-P-ceramide B' (C24) [Golgi apparatus] + diglyceride (1-18:1, 2-16:1) [gm] | several | 2.-.-.- | A0A1D8PEZ7 and O13332 | 18296751, 9092515
r_3792: diglyceride (1-18:1, 2-16:1) transport, ER membrane-Golgi membrane | diglyceride (1-18:1, 2-16:1) [erm] <=> diglyceride (1-18:1, 2-16:1) [gm] | several | - | - | -
r_3448: IPC synthase (PI (1-16:0, 2-18:1) ceramide-2' (C24)) | ceramide-2' (C24) [Golgi apparatus] + 1-phosphatidyl-1D-myo-inositol (1-16:0, 2-18:1) [gm] => inositol-P-ceramide B' (C24) [Golgi apparatus] + diglyceride (1-16:0, 2-18:1) [gm] | several | 2.-.-.- | A0A1D8PEZ7 and O13332 | 18296751, 9092515
r_3793: diglyceride (1-16:0, 2-18:1) transport, ER membrane-Golgi membrane | diglyceride (1-16:0, 2-18:1) [erm] <=> diglyceride (1-16:0, 2-18:1) [gm] | several | - | - | -
r_3449: IPC synthase (PI (1-16:1, 2-18:1) ceramide-2' (C24)) | ceramide-2' (C24) [Golgi apparatus] + 1-phosphatidyl-1D-myo-inositol (1-16:1, 2-18:1) [gm] => inositol-P-ceramide B' (C24) [Golgi apparatus] + diglyceride (1-16:1, 2-18:1) [gm] | several | 2.-.-.- | A0A1D8PEZ7 and O13332 | 18296751, 9092515
r_3794: diglyceride (1-16:1, 2-18:1) transport, ER membrane-Golgi membrane | diglyceride (1-16:1, 2-18:1) [erm] <=> diglyceride (1-16:1, 2-18:1) [gm] | several | - | - | -
r_3450: IPC synthase (PI (1-18:0, 2-18:1) ceramide-2' (C24)) | ceramide-2' (C24) [Golgi apparatus] + 1-phosphatidyl-1D-myo-inositol (1-18:0, 2-18:1) [gm] => inositol-P-ceramide B' (C24) [Golgi apparatus] + diglyceride (1-18:0, 2-18:1) [gm] | several | 2.-.-.- | A0A1D8PEZ7 and O13332 | 18296751, 9092515
r_3795: diglyceride (1-18:0, 2-18:1) transport, ER membrane-Golgi membrane | diglyceride (1-18:0, 2-18:1) [erm] <=> diglyceride (1-18:0, 2-18:1) [gm] | several | - | - | -
r_3451: IPC synthase (PI (1-18:1, 2-18:1) ceramide-2' (C24)) | ceramide-2' (C24) [Golgi apparatus] + 1-phosphatidyl-1D-myo-inositol (1-18:1, 2-18:1) [gm] => diglyceride (1-18:1, 2-18:1) [gm] + inositol-P-ceramide B' (C24) [Golgi apparatus] | several | 2.-.-.- | A0A1D8PEZ7 and O13332 | 18296751, 9092515
r_3796: diglyceride (1-18:1, 2-18:1) transport, ER membrane-Golgi membrane | diglyceride (1-18:1, 2-18:1) [erm] <=> diglyceride (1-18:1, 2-18:1) [gm] | several | - | - | -
r_4070: ceramide-2' (C24) [Golgi] SLIME rxn | ceramide-2' (C24) [Golgi apparatus] => 0.668141 ceramide backbone [Golgi apparatus] + 0.284483 C18:0 chain [cytosol] + 0.368644 C24:0 chain [cytosol] | several | - | - | -
r_4051: ceramide transport | ceramide backbone [Golgi apparatus] => ceramide backbone [cytosol] | several | - | - | -
r_1122: ceramide-2' (sphinganine:n-C26:0OH) transport | ceramide-2' (C26) [er] <=> ceramide-2' (C26) [Golgi apparatus] | several | - | - | 12484746
r_3452: IPC synthase (PI (1-16:0, 2-16:1) ceramide-2' (C26)) | ceramide-2' (C26) [Golgi apparatus] + 1-phosphatidyl-1D-myo-inositol (1-16:0, 2-16:1) [gm] => inositol-P-ceramide B' (C26) [Golgi apparatus] + diglyceride (1-16:0, 2-16:1) [gm] | several | 2.-.-.- | A0A1D8PEZ7 and O13332 | 18296751, 9092515
r_1450: inositol-P-ceramide B' (C26) [Golgi] SLIME rxn | inositol-P-ceramide B' (C26) [Golgi apparatus] => 0.938317 inositol-P-ceramide backbone [Golgi apparatus] + 0.284483 C18:0 chain [cytosol] + 0.396698 C26:0 chain [cytosol] | several | - | - | -
r_1858: IPC transport | inositol-P-ceramide B' (C26) [Golgi apparatus] <=> inositol-P-ceramide B' (C26) [er] | several | - | - | -
r_3453: IPC synthase (PI (1-16:1, 2-16:1) ceramide-2' (C26)) | ceramide-2' (C26) [Golgi apparatus] + 1-phosphatidyl-1D-myo-inositol (1-16:1, 2-16:1) [gm] => inositol-P-ceramide B' (C26) [Golgi apparatus] + diglyceride (1-16:1, 2-16:1) [gm] | several | 2.-.-.- | A0A1D8PEZ7 and O13332 | 18296751, 9092515
r_3454: IPC synthase (PI (1-18:0, 2-16:1) ceramide-2' (C26)) | ceramide-2' (C26) [Golgi apparatus] + 1-phosphatidyl-1D-myo-inositol (1-18:0, 2-16:1) [gm] => inositol-P-ceramide B' (C26) [Golgi apparatus] + diglyceride (1-18:0, 2-16:1) [gm] | several | 2.-.-.- | A0A1D8PEZ7 and O13332 | 18296751, 9092515
r_3455: IPC synthase (PI (1-18:1, 2-16:1) ceramide-2' (C26)) | ceramide-2' (C26) [Golgi apparatus] + 1-phosphatidyl-1D-myo-inositol (1-18:1, 2-16:1) [gm] => inositol-P-ceramide B' (C26) [Golgi apparatus] + diglyceride (1-18:1, 2-16:1) [gm] | several | 2.-.-.- | A0A1D8PEZ7 and O13332 | 18296751, 9092515
r_3456: IPC synthase (PI (1-16:0, 2-18:1) ceramide-2' (C26)) | ceramide-2' (C26) [Golgi apparatus] + 1-phosphatidyl-1D-myo-inositol (1-16:0, 2-18:1) [gm] => inositol-P-ceramide B' (C26) [Golgi apparatus] + diglyceride (1-16:0, 2-18:1) [gm] | several | 2.-.-.- | A0A1D8PEZ7 and O13332 | 18296751, 9092515
r_3457: IPC synthase (PI (1-16:1, 2-18:1) ceramide-2' (C26)) | ceramide-2' (C26) [Golgi apparatus] + 1-phosphatidyl-1D-myo-inositol (1-16:1, 2-18:1) [gm] => inositol-P-ceramide B' (C26) [Golgi apparatus] + diglyceride (1-16:1, 2-18:1) [gm] | several | 2.-.-.- | A0A1D8PEZ7 and O13332 | 18296751, 9092515
r_3458: IPC synthase (PI (1-18:0, 2-18:1) ceramide-2' (C26)) | ceramide-2' (C26) [Golgi apparatus] + 1-phosphatidyl-1D-myo-inositol (1-18:0, 2-18:1) [gm] => inositol-P-ceramide B' (C26) [Golgi apparatus] + diglyceride (1-18:0, 2-18:1) [gm] | several | 2.-.-.- | A0A1D8PEZ7 and O13332 | 18296751, 9092515
r_3459: IPC synthase (PI (1-18:1, 2-18:1) ceramide-2' (C26)) | ceramide-2' (C26) [Golgi apparatus] + 1-phosphatidyl-1D-myo-inositol (1-18:1, 2-18:1) [gm] => diglyceride (1-18:1, 2-18:1) [gm] + inositol-P-ceramide B' (C26) [Golgi apparatus] | several | 2.-.-.- | A0A1D8PEZ7 and O13332 | 18296751, 9092515
r_4071: ceramide-2' (C26) [Golgi] SLIME rxn | ceramide-2' (C26) [Golgi apparatus] => 0.696195 ceramide backbone [Golgi apparatus] + 0.284483 C18:0 chain [cytosol] + 0.396698 C26:0 chain [cytosol] | several | - | - | -
r_1123: ceramide-3 (Phytosphingosine:n-C24:0OH) transport | ceramide-3 (C24) [er] <=> ceramide-3 (C24) [Golgi apparatus] | several | - | - | 12484746
r_3476: IPC synthase (PI (1-16:0, 2-16:1) ceramide-3 (C24)) | ceramide-3 (C24) [Golgi apparatus] + 1-phosphatidyl-1D-myo-inositol (1-16:0, 2-16:1) [gm] => inositol-P-ceramide C (C24) [Golgi apparatus] + diglyceride (1-16:0, 2-16:1) [gm] | several | 2.-.-.- | A0A1D8PEZ7 and O13332 | 18296751, 9092515
r_1451: inositol-P-ceramide C (C24) [Golgi] SLIME rxn | inositol-P-ceramide C (C24) [Golgi apparatus] => 0.926263 inositol-P-ceramide backbone [Golgi apparatus] + 0.284483 C18:0 chain [cytosol] + 0.368644 C24:0 chain [cytosol] | several | - | - | -
r_1854: IPC transport | inositol-P-ceramide C (C24) [Golgi apparatus] <=> inositol-P-ceramide C (C24) [er] | several | - | - | -
r_3477: IPC synthase (PI (1-16:1, 2-16:1) ceramide-3 (C24)) | ceramide-3 (C24) [Golgi apparatus] + 1-phosphatidyl-1D-myo-inositol (1-16:1, 2-16:1) [gm] => inositol-P-ceramide C (C24) [Golgi apparatus] + diglyceride (1-16:1, 2-16:1) [gm] | several | 2.-.-.- | A0A1D8PEZ7 and O13332 | 18296751, 9092515
r_3478: IPC synthase (PI (1-18:0, 2-16:1) ceramide-3 (C24)) | ceramide-3 (C24) [Golgi apparatus] + 1-phosphatidyl-1D-myo-inositol (1-18:0, 2-16:1) [gm] => inositol-P-ceramide C (C24) [Golgi apparatus] + diglyceride (1-18:0, 2-16:1) [gm] | several | 2.-.-.- | A0A1D8PEZ7 and O13332 | 18296751, 9092515
r_3479: IPC synthase (PI (1-18:1, 2-16:1) ceramide-3 (C24)) | ceramide-3 (C24) [Golgi apparatus] + 1-phosphatidyl-1D-myo-inositol (1-18:1, 2-16:1) [gm] => inositol-P-ceramide C (C24) [Golgi apparatus] + diglyceride (1-18:1, 2-16:1) [gm] | several | 2.-.-.- | A0A1D8PEZ7 and O13332 | 18296751, 9092515
r_3480: IPC synthase (PI (1-16:0, 2-18:1) ceramide-3 (C24)) | ceramide-3 (C24) [Golgi apparatus] + 1-phosphatidyl-1D-myo-inositol (1-16:0, 2-18:1) [gm] => inositol-P-ceramide C (C24) [Golgi apparatus] + diglyceride (1-16:0, 2-18:1) [gm] | several | 2.-.-.- | A0A1D8PEZ7 and O13332 | 18296751, 9092515
r_3481: IPC synthase (PI (1-16:1, 2-18:1) ceramide-3 (C24)) | ceramide-3 (C24) [Golgi apparatus] + 1-phosphatidyl-1D-myo-inositol (1-16:1, 2-18:1) [gm] => inositol-P-ceramide C (C24) [Golgi apparatus] + diglyceride (1-16:1, 2-18:1) [gm] | several | 2.-.-.- | A0A1D8PEZ7 and O13332 | 18296751, 9092515
r_3482: IPC synthase (PI (1-18:0, 2-18:1) ceramide-3 (C24)) | ceramide-3 (C24) [Golgi apparatus] + 1-phosphatidyl-1D-myo-inositol (1-18:0, 2-18:1) [gm] => inositol-P-ceramide C (C24) [Golgi apparatus] + diglyceride (1-18:0, 2-18:1) [gm] | several | 2.-.-.- | A0A1D8PEZ7 and O13332 | 18296751, 9092515
r_3483: IPC synthase (PI (1-18:1, 2-18:1) ceramide-3 (C24)) | ceramide-3 (C24) [Golgi apparatus] + 1-phosphatidyl-1D-myo-inositol (1-18:1, 2-18:1) [gm] => diglyceride (1-18:1, 2-18:1) [gm] + inositol-P-ceramide C (C24) [Golgi apparatus] | several | 2.-.-.- | A0A1D8PEZ7 and O13332 | 18296751, 9092515
r_4072: ceramide-3 (C24) [Golgi] SLIME rxn | ceramide-3 (C24) [Golgi apparatus] => 0.684141 ceramide backbone [Golgi apparatus] + 0.284483 C18:0 chain [cytosol] + 0.368644 C24:0 chain [cytosol] | several | - | - | -
r_1124: ceramide-3 (Phytosphingosine:n-C26:0OH) transport | ceramide-3 (C26) [er] <=> ceramide-3 (C26) [Golgi apparatus] | several | - | - | 12484746
r_3484: IPC synthase (PI (1-16:0, 2-16:1) ceramide-3 (C26)) | ceramide-3 (C26) [Golgi apparatus] + 1-phosphatidyl-1D-myo-inositol (1-16:0, 2-16:1) [gm] => inositol-P-ceramide C (C26) [Golgi apparatus] + diglyceride (1-16:0, 2-16:1) [gm] | several | 2.-.-.- | A0A1D8PEZ7 and O13332 | 18296751, 9092515
r_1452: inositol-P-ceramide C (C26) [Golgi] SLIME rxn | inositol-P-ceramide C (C26) [Golgi apparatus] => 0.954317 inositol-P-ceramide backbone [Golgi apparatus] + 0.284483 C18:0 chain [cytosol] + 0.396698 C26:0 chain [cytosol] | several | - | - | -
r_1859: IPC transport | inositol-P-ceramide C (C26) [Golgi apparatus] <=> inositol-P-ceramide C (C26) [er] | several | - | - | -
r_3485: IPC synthase (PI (1-16:1, 2-16:1) ceramide-3 (C26)) | ceramide-3 (C26) [Golgi apparatus] + 1-phosphatidyl-1D-myo-inositol (1-16:1, 2-16:1) [gm] => inositol-P-ceramide C (C26) [Golgi apparatus] + diglyceride (1-16:1, 2-16:1) [gm] | several | 2.-.-.- | A0A1D8PEZ7 and O13332 | 18296751, 9092515
r_3486: IPC synthase (PI (1-18:0, 2-16:1) ceramide-3 (C26)) | ceramide-3 (C26) [Golgi apparatus] + 1-phosphatidyl-1D-myo-inositol (1-18:0, 2-16:1) [gm] => inositol-P-ceramide C (C26) [Golgi apparatus] + diglyceride (1-18:0, 2-16:1) [gm] | several | 2.-.-.- | A0A1D8PEZ7 and O13332 | 18296751, 9092515
r_3487: IPC synthase (PI (1-18:1, 2-16:1) ceramide-3 (C26)) | ceramide-3 (C26) [Golgi apparatus] + 1-phosphatidyl-1D-myo-inositol (1-18:1, 2-16:1) [gm] => inositol-P-ceramide C (C26) [Golgi apparatus] + diglyceride (1-18:1, 2-16:1) [gm] | several | 2.-.-.- | A0A1D8PEZ7 and O13332 | 18296751, 9092515
r_3488: IPC synthase (PI (1-16:0, 2-18:1) ceramide-3 (C26)) | ceramide-3 (C26) [Golgi apparatus] + 1-phosphatidyl-1D-myo-inositol (1-16:0, 2-18:1) [gm] => inositol-P-ceramide C (C26) [Golgi apparatus] + diglyceride (1-16:0, 2-18:1) [gm] | several | 2.-.-.- | A0A1D8PEZ7 and O13332 | 18296751, 9092515
r_3489: IPC synthase (PI (1-16:1, 2-18:1) ceramide-3 (C26)) | ceramide-3 (C26) [Golgi apparatus] + 1-phosphatidyl-1D-myo-inositol (1-16:1, 2-18:1) [gm] => inositol-P-ceramide C (C26) [Golgi apparatus] + diglyceride (1-16:1, 2-18:1) [gm] | several | 2.-.-.- | A0A1D8PEZ7 and O13332 | 18296751, 9092515
r_3490: IPC synthase (PI (1-18:0, 2-18:1) ceramide-3 (C26)) | ceramide-3 (C26) [Golgi apparatus] + 1-phosphatidyl-1D-myo-inositol (1-18:0, 2-18:1) [gm] => inositol-P-ceramide C (C26) [Golgi apparatus] + diglyceride (1-18:0, 2-18:1) [gm] | several | 2.-.-.- | A0A1D8PEZ7 and O13332 | 18296751, 9092515
r_3491: IPC synthase (PI (1-18:1, 2-18:1) ceramide-3 (C26)) | ceramide-3 (C26) [Golgi apparatus] + 1-phosphatidyl-1D-myo-inositol (1-18:1, 2-18:1) [gm] => diglyceride (1-18:1, 2-18:1) [gm] + inositol-P-ceramide C (C26) [Golgi apparatus] | several | 2.-.-.- | A0A1D8PEZ7 and O13332 | 18296751, 9092515
r_4073: ceramide-3 (C26) [Golgi] SLIME rxn | ceramide-3 (C26) [Golgi apparatus] => 0.712194 ceramide backbone [Golgi apparatus] + 0.284483 C18:0 chain [cytosol] + 0.396698 C26:0 chain [cytosol] | several | - | - | -
r_1130: CTP transport | H+ [cytosol] + CTP [cytosol] + CMP [mitochondrion] => H+ [mitochondrion] + CTP [mitochondrion] + CMP [cytosol] | several | - | Q59TD1 | 16844075
r_3960: CTP transport, mitochondrion-mitochondrial membrane | CTP [mitochondrion] <=> CTP [mitochondrial membrane] | several | - | Q59TD1 | -
r_1132: cytidine transport | cytidine [extracellular space] + H+ [extracellular space] => cytidine [cytosol] + H+ [cytosol] | several | - | A0A1D8PL42 | 10827170
r_1133: cytosine transport | cytosine [extracellular space] + H+ [extracellular space] => cytosine [cytosol] + H+ [cytosol] | several | - | A0A1D8PJQ2-A or A0A1D8PIH2-A or A0A1D8PJQ2 or A0A1D8PIH2 or A0A1D8PJQ2 or A0A1D8PIH2 or Q59LX0 or A0A1D8PTX5 | -
r_1135: D-galactose transport | D-galactose [extracellular space] + H+ [extracellular space] => D-galactose [cytosol] + H+ [cytosol] | several | - | A0A1D8PQJ5 or A0A1D8PG82 or A0A1D8PL74 or A0A1D8PTF7 or A0A1D8PTJ9 or A0A1D8PG81 or Q5AD47 or A0A1D8PG81 | -
r_4169: Probable metabolite transport protein YBR241C | D-galactose [cytosol] <=> D-galactose [vacuole] | several | - | Q5ALJ1 or A0A1D8PSC9 | -
r_1148: ergosterol transport | ergosterol [ce] <=> ergosterol [cytosol] | several | - | A0A1D8PK15 or P78595 | 17434796
r_1759: ergosterol transport | ergosterol [cytosol] <=> ergosterol [lp] | several | - | - | -
r_3552: ergosterol transport, cytoplasm-ER membrane | ergosterol [cytosol] <=> ergosterol [erm] | several | - | - | -
r_3939: ergosterol transport, ER-ER membrane | ergosterol [er] <=> ergosterol [erm] | several | - | - | -
r_1162: fecosterol transport | fecosterol [ce] <=> fecosterol [cytosol] | several | - | A0A1D8PK15 or P78595 | 17434796
r_3550: fecosterol transport, cytoplasm-ER membrane | fecosterol [cytosol] <=> fecosterol [erm] | several | - | - | -
r_3718: fecosterol transport, ER membrane-lipid particle | fecosterol [erm] <=> fecosterol [lp] | several | - | - | -
r_1164: folic acid transport | folate [extracellular space] <=> folate [cytosol] | several | - | - | 15215118
r_1177: inositol transport | myo-inositol [extracellular space] + H+ [extracellular space] => myo-inositol [cytosol] + H+ [cytosol] | several | - | A0A1D8PH98 or A0A1D8PH98 | -
r_3546: myo-inositol transport, cytoplasm-ER membrane | myo-inositol [cytosol] <=> myo-inositol [erm] | several | - | - | -
r_1186: L-asparagine transport | L-asparagine [extracellular space] + H+ [extracellular space] <=> L-asparagine [cytosol] + H+ [cytosol] | several | - | Q5AIA8 or A0A1D8PCR4 or A0A1D8PJU0 or Q59WG4 or Q5A695 or A0A1D8PN88 or Q5AL37 or A0A1D8PU34 or A0A1D8PU37 or A0A1D8PMB1 or Q59RL1 or A0A1D8PK89 or Q5AG77 or A0A1D8PNP3 or Q59WB3 | 8660458
r_1190: L-aspartate transport | H+ [extracellular space] + L-aspartate [extracellular space] <=> H+ [cytosol] + L-aspartate [cytosol] | several | - | Q5A695 or Q5AIA8 or A0A1D8PCR4 or A0A1D8PJU0 or Q59WG4 or Q5A695 or A0A1D8PN88 or Q5AL37 or A0A1D8PU34 or A0A1D8PU37 or A0A1D8PMB1 or Q59RL1 or A0A1D8PK89 or Q5AG77 or A0A1D8PNP3 or Q59WB3 | -
r_1196: L-glutamate transport | H+ [extracellular space] + L-glutamate [extracellular space] <=> H+ [cytosol] + L-glutamate [cytosol] | several | - | Q5A695 or Q5AIA8 or A0A1D8PCR4 or A0A1D8PJU0 or Q59WG4 or Q5A695 or A0A1D8PN88 or Q5AL37 or A0A1D8PU34 or A0A1D8PU37 or A0A1D8PMB1 or Q59RL1 or A0A1D8PK89 or Q5AG77 or A0A1D8PNP3 or Q59WB3 | -
r_1890: L-glutamate transport | L-glutamate [cytosol] <=> L-glutamate [nucleus] | several | - | - | -
r_1201: L-histidine transport | L-histidine [extracellular space] + H+ [extracellular space] <=> L-histidine [cytosol] + H+ [cytosol] | several | - | A0A1D8PJU0 or Q59WG4 or Q5A695 or A0A1D8PN88 or Q5AL37 or A0A1D8PU34 or A0A1D8PU37 or A0A1D8PMB1 or Q59RL1 or A0A1D8PK89 or Q5AG77 or A0A1D8PNP3 or Q59WB3 | -
r_1837: L-histidine transport, mitochondrial | L-histidine [cytosol] => L-histidine [mitochondrion] | several | - | Q59YG2 or A0A1D8PKJ0 | -
r_4162: Probable vacuolar amino acid transporter YPQ3 (PQ-loop repeat-containing protein 3) (Protein RTC2) (Restriction of telomere capping protein 2) | L-histidine [vacuole] <=> L-histidine [cytosol] | several | - | Q59YG2 or A0A1D8PKJ0 | -
r_1205: L-isoleucine transport | L-isoleucine [extracellular space] + H+ [extracellular space] <=> L-isoleucine [cytosol] + H+ [cytosol] | several | - | A0A1D8PJU0 or Q59WG4 or Q5A695 or A0A1D8PN88 or Q5AL37 or A0A1D8PU37 or A0A1D8PU34 or A0A1D8PU37 or A0A1D8PMB1 or Q59RL1 or A0A1D8PK89 or Q5AG77 or A0A1D8PNP3 or Q59WB3 | -
r_1211: L-leucine transport | L-leucine [extracellular space] + H+ [extracellular space] <=> L-leucine [cytosol] + H+ [cytosol] | several | - | A0A1D8PJU0 or Q59WG4 or Q5A695 or A0A1D8PN88 or Q5AL37 or A0A1D8PU37 or A0A1D8PU34 or A0A1D8PU37 or A0A1D8PMB1 or Q59RL1 or A0A1D8PK89 or Q5AG77 or A0A1D8PNP3 or Q59WB3 | -
r_1215: L-phenylalanine transport | L-phenylalanine [extracellular space] + H+ [extracellular space] <=> L-phenylalanine [cytosol] + H+ [cytosol] | several | - | A0A1D8PJU0 or Q59WG4 or Q5A695 or A0A1D8PN88 or Q5AL37 or A0A1D8PU37 or A0A1D8PU34 or A0A1D8PU37 or A0A1D8PMB1 or Q59RL1 or A0A1D8PK89 or Q5AG77 or A0A1D8PNP3 or Q59WB3 | -
r_2004: phenylalanine transport | L-phenylalanine [cytosol] => L-phenylalanine [mitochondrion] | several | - | - | -
r_1217: L-serine transport | L-serine [extracellular space] + H+ [extracellular space] <=> L-serine [cytosol] + H+ [cytosol] | several | - | Q5A695 or A0A1D8PFF6 or Q5AIA8 or A0A1D8PCR4 or A0A1D8PJU0 or Q59WG4 or Q5A695 or A0A1D8PN88 or Q5AL37 or A0A1D8PU34 or A0A1D8PU37 or A0A1D8PMB1 or Q59RL1 or A0A1D8PK89 or Q5AG77 or A0A1D8PNP3 or Q59WB3 | -
r_1907: L-serine transport | L-serine [cytosol] <=> L-serine [er] | several | - | A0A1D8PJU0 or Q59WG4 or Q5A695 or A0A1D8PN88 or Q5AL37 or A0A1D8PU34 or A0A1D8PU37 or A0A1D8PMB1 or Q59RL1 or A0A1D8PK89 or Q5AG77 or A0A1D8PNP3 or Q59WB3 | -
r_3545: L-serine transport, cytoplasm-ER membrane | L-serine [cytosol] <=> L-serine [erm] | several | - | A0A1D8PJU0 or Q59WG4 or Q5A695 or A0A1D8PN88 or Q5AL37 or A0A1D8PU34 or A0A1D8PU37 or A0A1D8PMB1 or Q59RL1 or A0A1D8PK89 or Q5AG77 or A0A1D8PNP3 or Q59WB3 | -
r_1218: L-threonine transport | L-threonine [extracellular space] + H+ [extracellular space] <=> L-threonine [cytosol] + H+ [cytosol] | several | - | A0A1D8PJU0 or Q59WG4 or Q5A695 or A0A1D8PN88 or Q5AL37 or A0A1D8PU34 or A0A1D8PU37 or A0A1D8PMB1 or Q59RL1 or A0A1D8PK89 or Q5AG77 or A0A1D8PNP3 or Q59WB3 | 9489675
r_4441: L-threonine transport, vacuoluar | L-threonine [cytosol] <=> L-threonine [vacuole] | several | - | - | -
r_1219: L-tryptophan transport | L-tryptophan [extracellular space] + H+ [extracellular space] <=> L-tryptophan [cytosol] + H+ [cytosol] | several | - | A0A1D8PJU0 or Q59WG4 or Q5A695 or A0A1D8PN88 or Q5AL37 or A0A1D8PU37 or A0A1D8PU34 or A0A1D8PU37 or A0A1D8PMB1 or Q59RL1 or A0A1D8PK89 or Q5AG77 or A0A1D8PNP3 or Q59WB3 | 9573211
r_2082: tryptophan transport | L-tryptophan [cytosol] => L-tryptophan [mitochondrion] | several | - | - | -
r_1223: L-tyrosine transport | L-tyrosine [extracellular space] + H+ [extracellular space] <=> L-tyrosine [cytosol] + H+ [cytosol] | several | - | A0A1D8PJU0 or Q59WG4 or Q5A695 or A0A1D8PN88 or Q5AL37 or A0A1D8PU37 or A0A1D8PU34 or A0A1D8PU37 or A0A1D8PMB1 or Q59RL1 or A0A1D8PK89 or Q5AG77 or A0A1D8PNP3 or Q59WB3 | -
r_2087: tyrosine transport | L-tyrosine [cytosol] <=> L-tyrosine [compartment p] | several | - | - | -
r_1224: L-valine transport | L-valine [extracellular space] + H+ [extracellular space] <=> L-valine [cytosol] + H+ [cytosol] | several | - | A0A1D8PJU0 or Q59WG4 or Q5A695 or A0A1D8PN88 or Q5AL37 or A0A1D8PU37 or A0A1D8PU34 or A0A1D8PU37 or A0A1D8PMB1 or Q59RL1 or A0A1D8PK89 or Q5AG77 or A0A1D8PNP3 or Q59WB3 | -
r_1228: N,N'-diformyldityrosine transport | N,N'-diformyldityrosine [cytosol] => N,N'-diformyldityrosine [extracellular space] | several | - | A0A1D8PST5 | 12455697
r_1230: NAD transport | NAD [cytosol] + dAMP [mitochondrion] => NAD [mitochondrion] + dAMP [cytosol] | several | - | Q5AH06 or A0A1D8PT04 or A0A1D8PJV4 or Q5A967 or A0A1D8PIH9 | 16291748
r_1231: NAD transport | AMP [mitochondrion] + NAD [cytosol] => AMP [cytosol] + NAD [mitochondrion] | several | - | Q5AH06 or A0A1D8PT04 or A0A1D8PJV4 or Q5A967 or A0A1D8PIH9 | 16291748
r_1232: NAD transport | NAD [cytosol] + dGMP [mitochondrion] => NAD [mitochondrion] + dGMP [cytosol] | several | - | Q5AH06 or A0A1D8PT04 or A0A1D8PJV4 or Q5A967 or A0A1D8PIH9 | 16291748
r_1252: putrescine transport | H+ [vacuole] + putrescine [cytosol] <=> H+ [cytosol] + putrescine [vacuole] | several | - | A0A1D8PSL9 or A0A1D8PJQ4 or A0A1D8PRK9 or G1UB37 | 11171066
r_1253: pyridoxine symport | pyridoxine [extracellular space] + H+ [extracellular space] <=> pyridoxine [cytosol] + H+ [cytosol] | several | - | Q59LX0 or A0A1D8PTX5 | 12649274
r_1261: spermidine transport | H+ [vacuole] + spermidine [cytosol] <=> H+ [cytosol] + spermidine [vacuole] | several | - | A0A1D8PSL9 or A0A1D8PJQ4 or A0A1D8PRK9 or G1UB37 | 11171066
r_1263: spermine transport | H+ [vacuole] + spermine [cytosol] <=> H+ [cytosol] + spermine [vacuole] | several | - | A0A1D8PEG8 or A0A1D8PSL9 or A0A1D8PEG8 or A0A1D8PJQ4 or A0A1D8PRK9 or G1UB37 | 11171066
r_1272: uracil transport | uracil [extracellular space] + H+ [extracellular space] => uracil [cytosol] + H+ [cytosol] | several | - | A0A1D8PJM4 | -
r_1275: UTP transport | H+ [cytosol] + UTP [cytosol] + UMP [mitochondrion] + FMN [mitochondrion] => H+ [mitochondrion] + UTP [mitochondrion] + UMP [cytosol] + FMN [cytosol] | several | - | Q59TD1 | 16844075
r_4454: UMP transport | UMP [extracellular space] <=> UMP [cytosol] | several | - | - | -
r_4611: UMP transport | UMP [cytosol] <=> UMP [Golgi apparatus] | several | - | - | -
r_4616: UMP transport | UMP [cytosol] <=> UMP [er] | several | - | - | -
r_1278: zymosterol transport | zymosterol [extracellular space] <=> zymosterol [ce] | several | - | A0A1D8PK15 or P78595 | 12077145
r_2107: zymosterol transport | zymosterol [ce] <=> zymosterol [cytosol] | several | - | A0A1D8PK15 or P78595 | -
r_3553: zymosterol transport, cytoplasm-ER membrane | zymosterol [cytosol] <=> zymosterol [erm] | several | - | - | -
r_3720: zymosterol transport, ER membrane-lipid particle | zymosterol [erm] <=> zymosterol [lp] | several | - | - | -
r_1479: inositol phosphomannosylinositol phosphoceramide A (C24) [Golgi] SLIME rxn | inositol phosphomannosylinositol phosphoceramide A (C24) [Golgi apparatus] => 1.29853 inositol phosphomannosylinositol phosphoceramide backbone [Golgi apparatus] + 0.284483 C18:0 chain [cytosol] + 0.368644 C24:0 chain [cytosol] | several | - | - | -
r_4052: inositol phosphomannosylinositol phosphoceramide transport | inositol phosphomannosylinositol phosphoceramide backbone [Golgi apparatus] => inositol phosphomannosylinositol phosphoceramide backbone [cytosol] | several | - | - | -
r_1480: inositol phosphomannosylinositol phosphoceramide A (C26) [Golgi] SLIME rxn | inositol phosphomannosylinositol phosphoceramide A (C26) [Golgi apparatus] => 1.32658 inositol phosphomannosylinositol phosphoceramide backbone [Golgi apparatus] + 0.284483 C18:0 chain [cytosol] + 0.396698 C26:0 chain [cytosol] | several | - | - | -
r_1481: inositol phosphomannosylinositol phosphoceramide B' (C24) [Golgi] SLIME rxn | inositol phosphomannosylinositol phosphoceramide B' (C24) [Golgi apparatus] => 1.31453 inositol phosphomannosylinositol phosphoceramide backbone [Golgi apparatus] + 0.284483 C18:0 chain [cytosol] + 0.368644 C24:0 chain [cytosol] | several | - | - | -
r_1482: inositol phosphomannosylinositol phosphoceramide B' (C26) [Golgi] SLIME rxn | inositol phosphomannosylinositol phosphoceramide B' (C26) [Golgi apparatus] => 1.34258 inositol phosphomannosylinositol phosphoceramide backbone [Golgi apparatus] + 0.284483 C18:0 chain [cytosol] + 0.396698 C26:0 chain [cytosol] | several | - | - | -
r_1483: inositol phosphomannosylinositol phosphoceramide B (C24) [Golgi] SLIME rxn | inositol phosphomannosylinositol phosphoceramide B (C24) [Golgi apparatus] => 1.31453 inositol phosphomannosylinositol phosphoceramide backbone [Golgi apparatus] + 0.284483 C18:0 chain [cytosol] + 0.368644 C24:0 chain [cytosol] | several | - | - | -
r_1484: inositol phosphomannosylinositol phosphoceramide B (C26) [Golgi] SLIME rxn | inositol phosphomannosylinositol phosphoceramide B (C26) [Golgi apparatus] => 1.34258 inositol phosphomannosylinositol phosphoceramide backbone [Golgi apparatus] + 0.284483 C18:0 chain [cytosol] + 0.396698 C26:0 chain [cytosol] | several | - | - | -
r_1485: inositol phosphomannosylinositol phosphoceramide C (C24) [Golgi] SLIME rxn | inositol phosphomannosylinositol phosphoceramide C (C24) [Golgi apparatus] => 1.33053 inositol phosphomannosylinositol phosphoceramide backbone [Golgi apparatus] + 0.284483 C18:0 chain [cytosol] + 0.368644 C24:0 chain [cytosol] | several | - | - | -
r_1486: inositol phosphomannosylinositol phosphoceramide C (C26) [Golgi] SLIME rxn | inositol phosphomannosylinositol phosphoceramide C (C26) [Golgi apparatus] => 1.35858 inositol phosphomannosylinositol phosphoceramide backbone [Golgi apparatus] + 0.284483 C18:0 chain [cytosol] + 0.396698 C26:0 chain [cytosol] | several | - | - | -
r_1487: inositol phosphomannosylinositol phosphoceramide D (C24) [Golgi] SLIME rxn | inositol phosphomannosylinositol phosphoceramide D (C24) [Golgi apparatus] => 1.34653 inositol phosphomannosylinositol phosphoceramide backbone [Golgi apparatus] + 0.284483 C18:0 chain [cytosol] + 0.368644 C24:0 chain [cytosol] | several | - | - | -
r_1488: inositol phosphomannosylinositol phosphoceramide D (C26) [Golgi] SLIME rxn | inositol phosphomannosylinositol phosphoceramide D (C26) [Golgi apparatus] => 1.37458 inositol phosphomannosylinositol phosphoceramide backbone [Golgi apparatus] + 0.284483 C18:0 chain [cytosol] + 0.396698 C26:0 chain [cytosol] | several | - | - | -
r_1509: mannosylinositol phosphorylceramide B' (C24) [Golgi] SLIME rxn | mannosylinositol phosphorylceramide B' (C24) [Golgi apparatus] => 1.07241 mannosylinositol phosphorylceramide backbone [Golgi apparatus] + 0.284483 C18:0 chain [cytosol] + 0.368644 C24:0 chain [cytosol] | several | - | - | -
r_4054: mannosylinositol phosphorylceramide transport | mannosylinositol phosphorylceramide backbone [Golgi apparatus] => mannosylinositol phosphorylceramide backbone [cytosol] | several | - | - | -
r_1510: mannosylinositol phosphorylceramide B' (C26) [Golgi] SLIME rxn | mannosylinositol phosphorylceramide B' (C26) [Golgi apparatus] => 1.10046 mannosylinositol phosphorylceramide backbone [Golgi apparatus] + 0.284483 C18:0 chain [cytosol] + 0.396698 C26:0 chain [cytosol] | several | - | - | -
r_1511: mannosylinositol phosphorylceramide C (C24) [Golgi] SLIME rxn | mannosylinositol phosphorylceramide C (C24) [Golgi apparatus] => 1.08841 mannosylinositol phosphorylceramide backbone [Golgi apparatus] + 0.284483 C18:0 chain [cytosol] + 0.368644 C24:0 chain [cytosol] | several | - | - | -
r_1512: mannosylinositol phosphorylceramide C (C26) [Golgi] SLIME rxn | mannosylinositol phosphorylceramide C (C26) [Golgi apparatus] => 1.11646 mannosylinositol phosphorylceramide backbone [Golgi apparatus] + 0.284483 C18:0 chain [cytosol] + 0.396698 C26:0 chain [cytosol] | several | - | - | -
r_1513: mannosylinositol phosphorylceramide A (C24) [Golgi] SLIME rxn | mannosylinositol phosphorylceramide A (C24) [Golgi apparatus] => 1.05641 mannosylinositol phosphorylceramide backbone [Golgi apparatus] + 0.284483 C18:0 chain [cytosol] + 0.368644 C24:0 chain [cytosol] | several | - | - | -
r_1514: mannosylinositol phosphorylceramide A (C26) [Golgi] SLIME rxn | mannosylinositol phosphorylceramide A (C26) [Golgi apparatus] => 1.08446 mannosylinositol phosphorylceramide backbone [Golgi apparatus] + 0.284483 C18:0 chain [cytosol] + 0.396698 C26:0 chain [cytosol] | several | - | - | -
r_1515: mannosylinositol phosphorylceramide B (C24) [Golgi] SLIME rxn | mannosylinositol phosphorylceramide B (C24) [Golgi apparatus] => 1.07241 mannosylinositol phosphorylceramide backbone [Golgi apparatus] + 0.284483 C18:0 chain [cytosol] + 0.368644 C24:0 chain [cytosol] | several | - | - | -
r_1516: mannosylinositol phosphorylceramide B (C26) [Golgi] SLIME rxn | mannosylinositol phosphorylceramide B (C26) [Golgi apparatus] => 1.10046 mannosylinositol phosphorylceramide backbone [Golgi apparatus] + 0.284483 C18:0 chain [cytosol] + 0.396698 C26:0 chain [cytosol] | several | - | - | -
r_1517: mannosylinositol phosphorylceramide D (C24) [Golgi] SLIME rxn | mannosylinositol phosphorylceramide D (C24) [Golgi apparatus] => 1.1044 mannosylinositol phosphorylceramide backbone [Golgi apparatus] + 0.284483 C18:0 chain [cytosol] + 0.368644 C24:0 chain [cytosol] | several | - | - | -
r_1518: mannosylinositol phosphorylceramide D (C26) [Golgi] SLIME rxn | mannosylinositol phosphorylceramide D (C26) [Golgi apparatus] => 1.13246 mannosylinositol phosphorylceramide backbone [Golgi apparatus] + 0.284483 C18:0 chain [cytosol] + 0.396698 C26:0 chain [cytosol] | several | - | - | -
r_1543: (1->3)-beta-D-glucan transport | (1->3)-beta-D-glucan [ce] <=> (1->3)-beta-D-glucan [cytosol] | several | - | - | -
r_1560: 1D-myo-inositol 1,3,4,5,6-pentakisphosphate diffusion | myo-inositol 1,3,4,5,6-pentakisphosphate [cytosol] <=> myo-inositol 1,3,4,5,6-pentakisphosphate [nucleus] | several | - | - | -
r_1562: 1D-myo-inositol 1-phosphate transport | 1D-myo-inositol 1-phosphate [er] <=> 1D-myo-inositol 1-phosphate [cytosol] | several | - | - | -
r_1588: 2-oxoglutarate transport | 2-oxoglutarate [extracellular space] <=> 2-oxoglutarate [cytosol] | several | - | - | -
r_1587: 2-oxoglutarate transport | 2-oxoglutarate [cytosol] <=> 2-oxoglutarate [nucleus] | several | - | - | -
r_1628: 7,8-diaminononanoate transport | 7,8-diaminononanoate [extracellular space] <=> 7,8-diaminononanoate [cytosol] | several | - | - | -
r_1635: acetate transport | acetate [cytosol] <=> acetate [nucleus] | several | - | - | -
r_1644: ADP transport | ADP [cytosol] <=> ADP [nucleus] | several | - | - | -
r_1645: ADP transport | ADP [cytosol] <=> ADP [er] | several | - | - | -
r_1661: ATP transport | ATP [cytosol] <=> ATP [er] | several | - | - | -
r_1676: ceramide transport | ceramide-1 (C24) [Golgi apparatus] <=> ceramide-1 (C24) [er] | several | - | - | -
r_1677: ceramide transport | ceramide-2 (C24) [Golgi apparatus] <=> ceramide-2 (C24) [er] | several | - | - | -
r_1678: ceramide transport | ceramide-4 (C24) [Golgi apparatus] <=> ceramide-4 (C24) [er] | several | - | - | -
r_1679: ceramide transport | ceramide-1 (C26) [Golgi apparatus] <=> ceramide-1 (C26) [er] | several | - | - | -
r_1680: ceramide transport | ceramide-2 (C26) [Golgi apparatus] <=> ceramide-2 (C26) [er] | several | - | - | -
r_1681: ceramide transport | ceramide-4 (C26) [Golgi apparatus] <=> ceramide-4 (C26) [er] | several | - | - | -
r_1684: choline transport | choline [ce] <=> choline [cytosol] | several | - | Q5AB93 or Q5ACZ5 or A0A1D8PS37 or A0A1D8PGP7 or A0A1D8PGA9 or A0A1D8PCS6 | -
r_1686: citrate transport | citrate [extracellular space] <=> citrate [cytosol] | several | - | - | -
r_1803: GDP-alpha-D-mannose transport | GDP-alpha-D-mannose [cytosol] <=> GDP-alpha-D-mannose [Golgi apparatus] | several | - | Q5A477 | -
r_1827: H+ diffusion | H+ [cytosol] <=> H+ [lp] | several | - | - | -
r_1831: H+ diffusion | H+ [cytosol] <=> H+ [vacuole] | several | - | - | -
r_1845: indole-3-acetaldehyde transport | indol-3-ylacetaldehyde [cytosol] <=> indol-3-ylacetaldehyde [extracellular space] | several | - | - | -
r_1892: L-glutamine transport | L-glutamine [cytosol] <=> L-glutamine [nucleus] | several | - | - | -
r_1920: M(IP)2C transport | inositol phosphomannosylinositol phosphoceramide A (C24) [Golgi apparatus] <=> inositol phosphomannosylinositol phosphoceramide A (C24) [er] | several | - | - | -
r_1921: M(IP)2C transport | inositol phosphomannosylinositol phosphoceramide B (C24) [Golgi apparatus] <=> inositol phosphomannosylinositol phosphoceramide B (C24) [er] | several | - | - | -